Exchange and demand reactions in an organism or community that the file does not name
Subsystem of bin15_IDBA_re-assembly_contigs.fa_assembly.RAST.mdl (vicru93/Community-scale-metabolic-modelling-in-AD), a genome-scale metabolic model of an organism or community that the file does not name. It holds 79 reactions.

Boundary reactions, extracellular space, both ways: chromate; 5-Aminolevulinate; Gly-Leu; PPi; Isocitrate; Ca2+; Na+; CoA; ala-L-asp-L; Chorismate; Ala-Gln; Gly-Gln; H2S2O3; H+; fe3; Gly-Cys; Cu2+; met-L-ala-L; Uracil; Hg2+; Phosphate; D-Glucose; Sulfate; Formate; gly-asp-L; Acetaldehyde; Allantoin; H2; ala-L-Thr-L; Fe2+; Citrate; S-Adenosyl-L-methionine; Gly-Met; L-Proline; H2S; AMP; Mn2+; Enterobactin; Cytosine; D-Lactate; Nitrite; Cys-Gly; L-Tyrosine; Ni2+; Riboflavin; K+; Acetate; ala-L-glu-L; Pb; CO2; Co2+; Gly-Tyr; Gly-Phe; 4-Hydroxybenzoate; L-alanylglycine; Ala-Leu; gly-pro-L; gly-asn-L; Fe-enterochlin; GSH; Ala-His; Mg; gly-glu-L; Zn2+; H2O; NH3; Tetrathionate; O2; Cd2+; Ethanol; NADP; L-Tryptophan; Cl-; Folate; Putrescine; Sulfite; Pyruvate; Thiamin.

Boundary reactions, cytosol, leaves the system: Biomass.